Pathway: Biosynthesis of amino acids - Macrococcus armenti
KEGG pathway mary01230
Organism: Macrococcus armenti (Prokaryotes > Bacteria > Bacilli > Macrococcus)
The steps and any description are KEGG's general ones. This genome's genes are matched to them by orthology.
Class: Pathway map

This map presents a modular architecture of the biosynthesis pathways of twenty amino acids, which may be viewed as consisting of the core part and its extensions. The core part is the KEGG module for conversion of three-carbon compounds from glyceraldehyde-3P to pyruvate, together with the pathways around serine and glycine. This KEGG module is the most conserved one in the KEGG MODULE database and is found in almost all the completely sequenced genomes. The extensions are the pathways containing the reaction modules RM001, RM033, RM032, and RM002 for biosynthesis of branched-chain amino acids (left) and basic amino acids (bottom), and the pathways for biosynthesis of histidine and aromatic amino acids (top right). It is interesting to note that the so-called essential amino acids that cannot be synthesized in human and other organisms generally appear in these extensions. Furthermore, the bottom extension of basic amino acids appears to be most divergent containing multiple pathways for lysine biosynthesis and multiple gene sets for arginine biosynthesis.

## Shikimate pathway, phosphoenolpyruvate + erythrose-4P => chorismate (module M00022, complete in this genome)
Step 1: Phosphoenolpyruvate + D-Erythrose 4-phosphate => 2-Dehydro-3-deoxy-D-arabino-heptonate 7-phosphate. Phosphoenolpyruvate + D-Erythrose 4-phosphate + H2O <=> 2-Dehydro-3-deoxy-D-arabino-heptonate 7-phosphate + Orthophosphate (R01826, EC 2.5.1.54). Catalysed by 3-deoxy-7-phosphoheptulonate synthase / chorismate mutase: LAU42_07870.
Step 2: 2-Dehydro-3-deoxy-D-arabino-heptonate 7-phosphate => 3-Dehydroquinate. 2-Dehydro-3-deoxy-D-arabino-heptonate 7-phosphate <=> 3-Dehydroquinate + Orthophosphate (R03083, EC 4.2.3.4). Catalysed by 3-dehydroquinate synthase: LAU42_05975.
Step 3: 3-Dehydroquinate => 3-Dehydroshikimate. 3-Dehydroquinate <=> 3-Dehydroshikimate + H2O (R03084, EC 4.2.1.10). Catalysed by 3-dehydroquinate dehydratase I: aroD (LAU42_03120).
Step 4: 3-Dehydroshikimate => Shikimate. Shikimate + NADP+ <=> 3-Dehydroshikimate + NADPH + H+ (R02413, EC 1.1.1.25). Catalysed by shikimate dehydrogenase: aroE (LAU42_06690).
Step 5: Shikimate => Shikimate 3-phosphate. ATP + Shikimate <=> ADP + Shikimate 3-phosphate (R02412, EC 2.7.1.71). Catalysed by shikimate kinase: LAU42_06320.
Step 6: Shikimate 3-phosphate => 5-O-(1-Carboxyvinyl)-3-phosphoshikimate. Phosphoenolpyruvate + Shikimate 3-phosphate <=> Orthophosphate + 5-O-(1-Carboxyvinyl)-3-phosphoshikimate (R03460, EC 2.5.1.19). Catalysed by 3-phosphoshikimate 1-carboxyvinyltransferase: aroA (LAU42_05970).
Step 7: 5-O-(1-Carboxyvinyl)-3-phosphoshikimate => Chorismate. 5-O-(1-Carboxyvinyl)-3-phosphoshikimate <=> Chorismate + Orthophosphate (R01714, EC 4.2.3.5). Catalysed by chorismate synthase: aroC (LAU42_05980).

## Glycolysis, core module involving three-carbon compounds (module M00002, complete in this genome)
Step 1: Glycerone phosphate <=> D-Glyceraldehyde 3-phosphate. D-Glyceraldehyde 3-phosphate <=> Glycerone phosphate (R01015, EC 5.3.1.1). Catalysed by triosephosphate isomerase (TIM): tpiA (LAU42_03065).
Step 2: D-Glyceraldehyde 3-phosphate <=> 3-Phospho-D-glyceroyl phosphate. D-Glyceraldehyde 3-phosphate + Orthophosphate + NAD+ <=> 3-Phospho-D-glyceroyl phosphate + NADH + H+ (R01061, EC 1.2.1.12, 1.2.1.59). Catalysed by glyceraldehyde 3-phosphate dehydrogenase (phosphorylating): gap (LAU42_03055); glyceraldehyde-3-phosphate dehydrogenase (NAD(P)+) (phosphorylating): LAU42_07590. Alternatively: D-Glyceraldehyde 3-phosphate + Orthophosphate + NADP+ <=> 3-Phospho-D-glyceroyl phosphate + NADPH + H+ (R01063, EC 1.2.1.59). Catalysed by glyceraldehyde-3-phosphate dehydrogenase (NAD(P)+) (phosphorylating): LAU42_07590.
Step 3: 3-Phospho-D-glyceroyl phosphate <=> 3-Phospho-D-glycerate. ATP + 3-Phospho-D-glycerate <=> ADP + 3-Phospho-D-glyceroyl phosphate (R01512, EC 2.7.2.3). Catalysed by phosphoglycerate kinase: LAU42_03060.
Step 4: 3-Phospho-D-glycerate <=> 2-Phospho-D-glycerate. 2-Phospho-D-glycerate <=> 3-Phospho-D-glycerate (R01518, EC 5.4.2.12). Catalysed by 2,3-bisphosphoglycerate-independent phosphoglycerate mutase: gpmI (LAU42_03070).
Step 5: 2-Phospho-D-glycerate <=> Phosphoenolpyruvate. 2-Phospho-D-glycerate <=> Phosphoenolpyruvate + H2O (R00658, EC 4.2.1.11). Catalysed by enolase 1/2/3: eno (LAU42_03075).
Step 6: Phosphoenolpyruvate => Pyruvate. ATP + Pyruvate <=> ADP + Phosphoenolpyruvate (R00200, EC 2.7.1.40). Catalysed by pyruvate kinase: pyk (LAU42_07640).

## Pentose phosphate pathway, non-oxidative phase, fructose-6P => ribose-5P (module M00007, complete in this genome)
Step 1: D-Fructose 6-phosphate + D-Glyceraldehyde 3-phosphate <=> D-Erythrose 4-phosphate + D-Xylulose 5-phosphate (R01067, EC 2.2.1.1). Catalysed by transketolase: tkt (LAU42_05365).
Step 2: D-Erythrose 4-phosphate + D-Fructose 6-phosphate <=> Sedoheptulose 7-phosphate + D-Glyceraldehyde 3-phosphate. Sedoheptulose 7-phosphate + D-Glyceraldehyde 3-phosphate <=> D-Erythrose 4-phosphate + D-Fructose 6-phosphate (R08575, EC 2.2.1.2). Catalysed by transaldolase: LAU42_08400.
Step 3: Sedoheptulose 7-phosphate + D-Glyceraldehyde 3-phosphate <=> D-Ribose 5-phosphate + D-Xylulose 5-phosphate (R01641, EC 2.2.1.1). Catalysed by transketolase: tkt.
Step 4: D-Xylulose 5-phosphate <=> D-Ribulose 5-phosphate. D-Ribulose 5-phosphate <=> D-Xylulose 5-phosphate (R01529, EC 5.1.3.1). Catalysed by ribulose-phosphate 3-epimerase: rpe (LAU42_04665).
Step 5: D-Ribulose 5-phosphate <=> D-Ribose 5-phosphate. D-Ribose 5-phosphate <=> D-Ribulose 5-phosphate (R01056, EC 5.3.1.6). Catalysed by ribose 5-phosphate isomerase B: rpiB (LAU42_10555).

## Citrate cycle, first carbon oxidation, oxaloacetate => 2-oxoglutarate (module M00010, complete in this genome)
Step 1: Oxaloacetate + Acetyl-CoA => Citrate. Citrate + CoA <=> Acetyl-CoA + H2O + Oxaloacetate (R00351, EC 2.3.3.5). Catalysed by 2-methylcitrate synthase: LAU42_07630.
Step 2: Citrate => Isocitrate. Citrate <=> cis-Aconitate + H2O (R01325, EC 4.2.1.3). Catalysed by aconitate hydratase A / 2-methylisocitrate dehydratase: acnA (LAU42_05430). Then: Isocitrate <=> cis-Aconitate + H2O (R01900, EC 4.2.1.3). Catalysed by aconitate hydratase A / 2-methylisocitrate dehydratase: acnA. Alternatively: Citrate <=> Isocitrate (R01324, EC 4.2.1.3). Catalysed by aconitate hydratase A / 2-methylisocitrate dehydratase: acnA.
Step 3: Isocitrate => 2-Oxoglutarate. Isocitrate + NADP+ <=> Oxalosuccinate + NADPH + H+ (R01899, EC 1.1.1.42). Catalysed by isocitrate dehydrogenase: icd (LAU42_07625). Then: Oxalosuccinate <=> 2-Oxoglutarate + CO2 (R00268, EC 1.1.1.42). Catalysed by isocitrate dehydrogenase: icd. Alternatively: Isocitrate + NADP+ <=> 2-Oxoglutarate + CO2 + NADPH + H+ (R00267, EC 1.1.1.42). Catalysed by isocitrate dehydrogenase: icd.

## Cysteine biosynthesis, serine => cysteine (module M00021, complete in this genome)
Step 1: L-Serine => O-Acetyl-L-serine. L-Serine + Acetyl-CoA <=> O-Acetyl-L-serine + CoA (R00586, EC 2.3.1.30). Catalysed by serine O-acetyltransferase: cysE (LAU42_11205).
Step 2: O-Acetyl-L-serine + Hydrogen sulfide => L-Cysteine. O-Acetyl-L-serine + Hydrogen sulfide <=> L-Cysteine + Acetate (R00897, EC 2.5.1.47). Catalysed by cysteine synthase: cysK (LAU42_11370).

## Cysteine biosynthesis, methionine => cysteine (module M00609, partly present)
Step 1: L-Methionine => S-Adenosyl-L-methionine. Orthophosphate + Diphosphate + S-Adenosyl-L-methionine <=> ATP + L-Methionine + H2O (R00177, EC 2.5.1.6). Catalysed by S-adenosylmethionine synthetase: metK (LAU42_08435).
Step 2: S-Adenosyl-L-methionine => S-Adenosyl-L-homocysteine. Reaction R10404. No gene is listed for this step.
Step 3: S-Adenosyl-L-homocysteine => S-Ribosyl-L-homocysteine. S-Adenosyl-L-homocysteine + H2O <=> S-Ribosyl-L-homocysteine + Adenine (R00194, EC 3.2.2.9). Catalysed by adenosylhomocysteine nucleosidase: LAU42_06710.
Step 4: S-Ribosyl-L-homocysteine => L-Homocysteine. S-Ribosyl-L-homocysteine <=> (S)-4,5-Dihydroxypentane-2,3-dione + L-Homocysteine (R01291, EC 4.4.1.21). Catalysed by S-ribosylhomocysteine lyase: LAU42_10675.
Step 5: L-Homocysteine => L-Cystathionine. O-Acetyl-L-serine + L-Homocysteine <=> L-Cystathionine + Acetate (R10305, EC 2.5.1.134). Catalysed by cystathionine beta-synthase (O-acetyl-L-serine): LAU42_10665.
Step 6: L-Cystathionine => L-Cysteine. L-Cystathionine + H2O <=> L-Cysteine + Ammonia + 2-Oxobutanoate (R01001, EC 4.4.1.1). Catalysed by cystathionine gamma-lyase / homocysteine desulfhydrase: LAU42_10670.

## Threonine biosynthesis, aspartate => homoserine => threonine (module M00018, partly present)
Step 1: L-Aspartate => 4-Phospho-L-aspartate. ATP + L-Aspartate <=> ADP + 4-Phospho-L-aspartate (R00480, EC 2.7.2.4). Catalysed by aspartate kinase: LAU42_05255.
Step 2: 4-Phospho-L-aspartate => L-Aspartate 4-semialdehyde. L-Aspartate 4-semialdehyde + Orthophosphate + NADP+ <=> 4-Phospho-L-aspartate + NADPH + H+ (R02291, EC 1.2.1.11). Catalysed by aspartate-semialdehyde dehydrogenase: LAU42_05640.
Step 3: L-Aspartate 4-semialdehyde => L-Homoserine. Reaction R01773 or R01775. No gene is listed for this step.
Step 4: L-Homoserine => O-Phospho-L-homoserine. ATP + L-Homoserine <=> ADP + O-Phospho-L-homoserine (R01771, EC 2.7.1.39). Catalysed by homoserine kinase: thrB (LAU42_05270).
Step 5: O-Phospho-L-homoserine => L-Threonine. O-Phospho-L-homoserine + H2O <=> L-Threonine + Orthophosphate (R01466, EC 4.2.3.1). Catalysed by threonine synthase: thrC (LAU42_05265).

## Urea cycle (module M00029, partly present)
Step 1: Ammonia => Carbamoyl phosphate. Reaction R00149. No gene is listed for this step.
Step 2: Carbamoyl phosphate + L-Ornithine => L-Citrulline. Reaction R01398. No gene is listed for this step.
Step 3: L-Citrulline + L-Aspartate => N-(L-Arginino)succinate. ATP + L-Citrulline + L-Aspartate <=> AMP + Diphosphate + N-(L-Arginino)succinate (R01954, EC 6.3.4.5). Catalysed by argininosuccinate synthase: LAU42_03445.
Step 4: N-(L-Arginino)succinate => L-Arginine + Fumarate. N-(L-Arginino)succinate <=> Fumarate + L-Arginine (R01086, EC 4.3.2.1). Catalysed by argininosuccinate lyase: argH (LAU42_03440).
Step 5: L-Arginine => L-Ornithine + Urea. L-Arginine + H2O <=> L-Ornithine + Urea (R00551, EC 3.5.3.1). Catalysed by arginase: rocF (LAU42_02050).

## Formaldehyde assimilation, ribulose monophosphate pathway (module M00345, partly present)
Step 1: D-Ribulose 5-phosphate + Formaldehyde <=> D-arabino-Hex-3-ulose 6-phosphate. Reaction R05338. No gene is listed for this step.
Step 2: D-arabino-Hex-3-ulose 6-phosphate <=> D-Fructose 6-phosphate. Reaction R05339. No gene is listed for this step.
Step 3: D-Fructose 6-phosphate <=> D-Fructose 1,6-bisphosphate. ATP + D-Fructose 6-phosphate <=> ADP + D-Fructose 1,6-bisphosphate (R00756, EC 2.7.1.11). Catalysed by 6-phosphofructokinase 1: pfkA (LAU42_07645).
Step 4: D-Fructose 1,6-bisphosphate <=> D-Glyceraldehyde 3-phosphate. D-Fructose 1,6-bisphosphate <=> Glycerone phosphate + D-Glyceraldehyde 3-phosphate (R01068, EC 4.1.2.13). Catalysed by fructose-bisphosphate aldolase, class II: LAU42_10610.

## Further reactions
* Pyruvate => (S)-2-Acetolactate. (S)-2-Acetolactate + CO2 <=> 2 Pyruvate (R00226, EC 2.2.1.6). Catalysed by acetolactate synthase I/II/III large subunit: alsS (LAU42_00055).
* 3-Methyl-2-oxobutanoic acid <=> L-Valine. L-Valine + 2-Oxoglutarate <=> 3-Methyl-2-oxobutanoic acid + L-Glutamate (R01214, EC 2.6.1.42). Catalysed by branched-chain amino acid aminotransferase: LAU42_11065.
* 2-Oxobutanoate => (S)-2-Aceto-2-hydroxybutanoate. Pyruvate + 2-Oxobutanoate <=> (S)-2-Aceto-2-hydroxybutanoate + CO2 (R08648, EC 2.2.1.6). Catalysed by acetolactate synthase I/II/III large subunit: alsS.
* (S)-3-Methyl-2-oxopentanoic acid <=> L-Isoleucine. L-Isoleucine + 2-Oxoglutarate <=> (S)-3-Methyl-2-oxopentanoic acid + L-Glutamate (R02199, EC 2.6.1.42). Catalysed by branched-chain amino acid aminotransferase: LAU42_11065.
* N-Succinyl-LL-2,6-diaminoheptanedioate => LL-2,6-Diaminoheptanedioate. N-Succinyl-LL-2,6-diaminoheptanedioate + H2O <=> Succinate + LL-2,6-Diaminoheptanedioate (R02734, EC 3.5.1.18). Catalysed by succinyl-diaminopimelate desuccinylase: pepV (LAU42_07955).
* L-Cystathionine => L-Homocysteine. L-Cystathionine + H2O <=> L-Homocysteine + Ammonia + Pyruvate (R01286, EC 4.4.1.13). Catalysed by cysteine-S-conjugate beta-lyase: LAU42_07940.
* Chorismate <=> Prephenate (R01715, EC 5.4.99.5). Catalysed by chorismate mutase: LAU42_06895; 3-deoxy-7-phosphoheptulonate synthase / chorismate mutase: LAU42_07870.
* D-Ribose 5-phosphate => 5-Phospho-alpha-D-ribose 1-diphosphate. ATP + D-Ribose 5-phosphate <=> AMP + 5-Phospho-alpha-D-ribose 1-diphosphate (R01049, EC 2.7.6.1). Catalysed by ribose-phosphate pyrophosphokinase: LAU42_11435.
* Pyruvate => Oxaloacetate. ATP + Pyruvate + HCO3- <=> ADP + Orthophosphate + Oxaloacetate (R00344, EC 6.4.1.1). Catalysed by pyruvate carboxylase: LAU42_04255.
* L-Glutamate => L-Glutamine. ATP + L-Glutamate + Ammonia <=> ADP + Orthophosphate + L-Glutamine (R00253, EC 6.3.1.2). Catalysed by glutamine synthetase: glnA (LAU42_05240).
* Glycine <=> L-Serine. 5,10-Methylenetetrahydrofolate + Glycine + H2O <=> Tetrahydrofolate + L-Serine (R00945, EC 2.1.2.1). Catalysed by glycine hydroxymethyltransferase: LAU42_10545.
* L-Serine => Pyruvate. L-Serine <=> Pyruvate + Ammonia (R00220, EC 4.3.1.17). Catalysed by L-serine dehydratase: sdaAB (LAU42_04690), sdaAA (LAU42_04695).
* O-Phospho-L-serine => L-Cysteine. O-Phospho-L-serine + Hydrogen sulfide <=> L-Cysteine + Orthophosphate (R07274, EC 2.5.1.47). Catalysed by cysteine synthase: cysK.
* L-Leucine <=> 4-Methyl-2-oxopentanoate. L-Leucine + 2-Oxoglutarate <=> 4-Methyl-2-oxopentanoate + L-Glutamate (R01090, EC 2.6.1.42). Catalysed by branched-chain amino acid aminotransferase: LAU42_11065.

## Modules complete in this genome
* Cysteine biosynthesis, serine => cysteine (M00021)
* Shikimate pathway, phosphoenolpyruvate + erythrose-4P => chorismate (M00022)
* Citrate cycle, first carbon oxidation, oxaloacetate => 2-oxoglutarate (M00010)
* Glycolysis, core module involving three-carbon compounds (M00002)
* PRPP biosynthesis, ribose-5P => PRPP (M00005)
* Pentose phosphate pathway, non-oxidative phase, fructose-6P => ribose-5P (M00007)
